Porphyrin metabolism in an organism or community that the file does not name
Subsystem of Model Exported from COBRA Toolbox (emilpaulitz/PCM), a genome-scale metabolic model of an organism or community that the file does not name. It holds 7 reactions and 5 genes.

1. protoheme,NADPH---hemoprotein reductase:oxygen oxidoreductase (alpha-methene-oxidizing, hydroxylating), EC 1.14.14.18
   3 O2, oxygen + Heme + 5 H+, proton + 3 [Reduced NADPH---hemoprotein reductase] + 28.605 prot_Q9LQC0 => 3 H2O, water + CO + Biliverdin + 3 [Oxidized NADPH---hemoprotein reductase] + Fe2+  (chloroplast)
   Genes: At1g58300
   Note: Imported from aragem model, gpr from Uniprot

2. (3Z)-phytochromobilin:ferredoxin oxidoreductase, EC 1.3.7.4
   4 H+, proton + 2 Reduced ferredoxin + Biliverdin + 0.639659 prot_Q9SR43 => 2 Oxidized ferredoxin + (3Z)-Phytochromobilin  (chloroplast)
   Genes: At3g09150
   Note: Evidence and GPR from Uniprot or BRENDA

3. protoheme,NADPH---hemoprotein reductase:oxygen oxidoreductase (alpha-methene-oxidizing, hydroxylating), EC 1.14.14.18
   3 O2, oxygen + Heme + 5 H+, proton + 3 [Reduced NADPH---hemoprotein reductase] + 28.1545 prot_Q9C9L4 => 3 H2O, water + CO + Biliverdin + 3 [Oxidized NADPH---hemoprotein reductase] + Fe2+  (chloroplast)
   Genes: At1g69720
   Note: Imported from aragem model, gpr from Uniprot

4. protoheme,NADPH---hemoprotein reductase:oxygen oxidoreductase (alpha-methene-oxidizing, hydroxylating), EC 1.14.14.18
   3 O2, oxygen + Heme + 5 H+, proton + 3 [Reduced NADPH---hemoprotein reductase] + 28.3776 prot_O48782 => 3 H2O, water + CO + Biliverdin + 3 [Oxidized NADPH---hemoprotein reductase] + Fe2+  (chloroplast)
   Genes: At2g26670
   Note: Imported from aragem model, gpr from Uniprot

5. coproporphyrinogen-III:S-adenosyl-L-methionine oxidoreductase(decarboxylating), EC 1.3.98.3
   Coproporphyrinogen_III + 2 S-Adenosylmethionine + 0.447799 prot_standard => 2 L-Methionine + Protoporphyrinogen_IX + 2 5'-Deoxyadenosine + 2 CO2, carbon dioxide  (chloroplast)
   Note: Evidence and GPR from Uniprot or BRENDA

6. pheophorbide-a,ferredoxin:oxygen oxidoreductase (biladiene-forming), EC 1.14.15.17
   O2, oxygen + 2 H+, proton + 2 Reduced ferredoxin + Pheophorbide a + 1.58349 prot_Q9FYC2 => 2 Oxidized ferredoxin + Red chlorophyll catabolite  (chloroplast)
   Genes: At3g44880
   Note: Imported from aragem model, gpr from Uniprot

7. protoheme,reduced ferredoxin:oxygen oxidoreductase (alpha-methene-oxidizing, hydroxylating), EC 1.14.15.20
   3 O2, oxygen + Heme + 8 H+, proton + 6 Reduced ferredoxin + 0.447799 prot_standard => 3 H2O, water + 6 Oxidized ferredoxin + CO + Biliverdin + Fe2+  (chloroplast)
   Note: Imported from aragem model, gpr from Uniprot